KBase model GCF_000024385.1: Reactions with no subsystem (part 2 of 2)
Organism: Thermomonospora curvata DSM 43183
240 reactions and 279 genes.

- Isopentenyldiphosphate + all-trans-Heptaprenyl diphosphate -> PPi + H+ + Farnesylfarnesylgeraniol in the cytosol. rxn12008 (EC 2.5.1.-), encoded by TCUR_RS21665.
- Isopentenyldiphosphate + Farnesylfarnesylgeraniol -> PPi + H+ + Solanesyl diphosphate in the cytosol. (E)-octaprenyl-diphosphate:isopentenyl-diphosphate octaprenyltranstransferase (EC 2.5.1.-, 2.5.1.84, 2.5.1.85), encoded by TCUR_RS21665.
- H2O + gly-asp-L <-> Glycine + L-Aspartate in the cytosol. aminopeptidase (EC 3.4.13.18), encoded by (TCUR_RS21525 and TCUR_RS15360 and TCUR_RS21110) or (TCUR_RS05815 and TCUR_RS15230) or TCUR_RS14515 or TCUR_RS06640.
- H2O + Gly-Phe <-> Glycine + L-Phenylalanine in the cytosol. Gly-Phe aminopeptidase (EC 3.4.11.2), encoded by (TCUR_RS21525 and TCUR_RS15360 and TCUR_RS21110) or (TCUR_RS05815 and TCUR_RS15230) or TCUR_RS14515 or TCUR_RS06640.
- H2O + L-alanylglycine <-> Glycine + L-Alanine in the cytosol. aminopeptidase (EC 3.4.13.18), encoded by (TCUR_RS21525 and TCUR_RS15360 and TCUR_RS21110) or (TCUR_RS05815 and TCUR_RS15230) or TCUR_RS14515 or TCUR_RS06640.
- H2O + Gly-Tyr <-> Glycine + L-Tyrosine in the cytosol. Gly-Try aminopeptidase (EC 3.4.11.2), encoded by (TCUR_RS21525 and TCUR_RS15360 and TCUR_RS21110) or (TCUR_RS05815 and TCUR_RS15230) or TCUR_RS14515 or TCUR_RS06640.
- H2O + Gly-Gln <-> Glycine + L-Glutamine in the cytosol. aminopeptidase (EC 3.4.13.18), encoded by (TCUR_RS21525 and TCUR_RS15360 and TCUR_RS21110) or (TCUR_RS05815 and TCUR_RS15230) or TCUR_RS14515 or TCUR_RS06640.
- H2O + Gly-Cys <-> Glycine + L-Cysteine in the cytosol. Gly-Cys aminopeptidase (EC 3.4.11.2), encoded by (TCUR_RS21525 and TCUR_RS15360 and TCUR_RS21110) or (TCUR_RS05815 and TCUR_RS15230) or TCUR_RS14515 or TCUR_RS06640.
- H2O + gly-glu-L <-> L-Glutamate + Glycine in the cytosol. methionyl aminopeptidase, encoded by (TCUR_RS21525 and TCUR_RS15360 and TCUR_RS21110) or (TCUR_RS05815 and TCUR_RS15230) or TCUR_RS14515 or TCUR_RS06640.
- ATP + L-Glutamate + 10-Formyltetrahydrofolate -> ADP + Phosphate + H+ + 10-Formyl-THF-L-glutamate in the cytosol. 10-Formyltetrahydrofolate:L-glutamate ligase (ADP-forming) (EC 6.3.2.12, 6.3.2.17), encoded by TCUR_RS07565.
- H2O + ala-L-glu-L <-> L-Glutamate + L-Alanine in the cytosol. methionyl aminopeptidase, encoded by (TCUR_RS21525 and TCUR_RS15360 and TCUR_RS21110) or (TCUR_RS05815 and TCUR_RS15230) or TCUR_RS14515 or TCUR_RS06640.
- 2-Oxoglutarate + 4-Hydroxy-L-glutamate <-> L-Glutamate + 4-Hydroxy-2-oxoglutarate in the cytosol. 4-Hydroxy-L-glutamate:2-oxoglutarate aminotransferase (EC 2.6.1.23), encoded by TCUR_RS00995 and TCUR_RS21415 and TCUR_RS12910 and TCUR_RS11130.
- L-Glutamate + H+ + L-3-Cyanoalanine -> H2O + CO2 + gamma-Glutamyl-3-aminopropiononitrile in the cytosol. gamma-glutamyltranspeptidase family protein (EC 2.3.2.2), encoded by TCUR_RS15450.
- H2O + ala-L-Thr-L <-> L-Alanine + L-Threonine in the cytosol. methionyl aminopeptidase, encoded by (TCUR_RS21525 and TCUR_RS15360 and TCUR_RS21110) or (TCUR_RS05815 and TCUR_RS15230) or TCUR_RS14515 or TCUR_RS06640.
- H2O + Ala-Gln <-> L-Alanine + L-Glutamine in the cytosol. aminopeptidase (EC 3.4.13.18), encoded by (TCUR_RS21525 and TCUR_RS15360 and TCUR_RS21110) or (TCUR_RS05815 and TCUR_RS15230) or TCUR_RS14515 or TCUR_RS06640.
- H2O + ala-L-asp-L <-> L-Alanine + L-Aspartate in the cytosol. aminopeptidase (EC 3.4.13.18), encoded by (TCUR_RS21525 and TCUR_RS15360 and TCUR_RS21110) or (TCUR_RS05815 and TCUR_RS15230) or TCUR_RS14515 or TCUR_RS06640.
- H2O + Ala-His <-> L-Alanine + L-Histidine in the cytosol. aminopeptidase (EC 3.4.13.18), encoded by (TCUR_RS21525 and TCUR_RS15360 and TCUR_RS21110) or (TCUR_RS05815 and TCUR_RS15230) or TCUR_RS14515 or TCUR_RS06640.
- H2O + H+ + met-L-ala-L <-> L-Alanine + L-Methionine in the cytosol. methionyl aminopeptidase, encoded by (TCUR_RS21525 and TCUR_RS15360 and TCUR_RS21110) or (TCUR_RS05815 and TCUR_RS15230) or TCUR_RS14515 or TCUR_RS06640.
- H2O + Gly-Met <-> Glycine + L-Methionine in the cytosol. aminopeptidase (EC 3.4.13.18), encoded by (TCUR_RS21525 and TCUR_RS15360 and TCUR_RS21110) or (TCUR_RS05815 and TCUR_RS15230) or TCUR_RS14515 or TCUR_RS06640.
- H2O + Gly-Leu <-> Glycine + L-Leucine in the cytosol. Gly-Leu aminopeptidase (EC 3.4.11.2), encoded by (TCUR_RS21525 and TCUR_RS15360 and TCUR_RS21110) or (TCUR_RS05815 and TCUR_RS15230) or TCUR_RS14515 or TCUR_RS06640.
- H2O + gly-asn-L <-> Glycine + L-Asparagine in the cytosol. methionyl aminopeptidase, encoded by (TCUR_RS21525 and TCUR_RS15360 and TCUR_RS21110) or (TCUR_RS05815 and TCUR_RS15230) or TCUR_RS14515 or TCUR_RS06640.
- O2 + L-Phenylalanine + Tetrahydrobiopterin -> L-Tyrosine + 4a-Hydroxytetrahydrobiopterin in the cytosol. L-phenylalanine,tetrahydrobiopterin:oxygen oxidoreductase(4-hydroxylating) (EC 1.14.16.1), encoded by TCUR_RS18300.
- 4a-Hydroxytetrahydrobiopterin <-> H2O + Dihydrobiopterin in the cytosol. 4a-hydroxytetrahydrobiopterin hydro-lyase (EC 4.2.1.96), encoded by TCUR_RS04540 and TCUR_RS16650.
- NADPH + H+ + 14-methyl-trans-pentadec-2-enoyl-ACP -> NADP + 14-methyl-pentadecanoyl-ACP in the cytosol. 14-methyl-trans-pentadec-2-enoyl-ACP:NADP+ oxidoreductase (A-specific) (EC 1.3.1.0), encoded by TCUR_RS02830.
- NADPH + H+ + 10-methyl-trans-undec-2-enoyl-ACP -> NADP + 10-methyl-undecanoyl-ACP in the cytosol. 10-methyl-trans-undec-2-enoyl-ACP:NADP+ oxidoreductase (A-specific) (EC 1.3.1.0), encoded by TCUR_RS02830.
- Malonyl-acyl-carrierprotein- + 10-methyl-undecanoyl-ACP -> CO2 + ACP + 12-methyl-3-oxo-tridecanoyl-ACP in the cytosol. 10-methyl-undecanoyl-ACP:malonyl-[acyl-carrier-protein] C-acyltransferase (decarboxylating) (EC 2.3.1.0), encoded by TCUR_RS10320 and TCUR_RS08085 and TCUR_RS01075 and TCUR_RS08075.
- NADPH + H+ + 12-methyl-3-oxo-tridecanoyl-ACP <-> NADP + 12-methyl-3-hydroxy-tridecanoyl-ACP in the cytosol. 12-methyl-3-oxo-tridecanoyl-ACP:NADP+ oxidoreductase (EC 1.1.1.0), encoded by TCUR_RS16530 and TCUR_RS12730 and TCUR_RS10155 and TCUR_RS19560 and TCUR_RS06025 and TCUR_RS22670 and TCUR_RS01095 and TCUR_RS07240 and TCUR_RS16670 and TCUR_RS17640 and TCUR_RS10345 and TCUR_RS00490 and TCUR_RS17960.
- NAD + TTP <-> NADP + H+ + dTDP in the cytosol. NAD kinase (dTTP) (EC 2.7.1.23), encoded by TCUR_RS10750.
- H2O + gly-pro-L -> Glycine + L-Proline in the cytosol. methionyl aminopeptidase, encoded by (TCUR_RS21525 and TCUR_RS15360 and TCUR_RS21110) or (TCUR_RS05815 and TCUR_RS15230) or TCUR_RS14515 or TCUR_RS06640.
- O2 + 2 2-Methylbutyryl-CoA -> 2 H2O + 2 Tiglyl-CoA in the cytosol. (S)-2-methylbutanoyl-CoA:oxygen 2,3-oxidoreductase (EC 1.3.99.2), encoded by (TCUR_RS24660 and TCUR_RS12185 and TCUR_RS19655 and TCUR_RS07255 and TCUR_RS12780 and TCUR_RS21470 and TCUR_RS02210 and TCUR_RS13700 and TCUR_RS06840 and TCUR_RS22770 and TCUR_RS14240 and TCUR_RS10785 and TCUR_RS07130 and TCUR_RS05715 and TCUR_RS04155 and TCUR_RS13360 and TCUR_RS11570 and TCUR_RS20200 and TCUR_RS17950) or (TCUR_RS17215 and TCUR_RS22660 and TCUR_RS12845 and TCUR_RS09280 and TCUR_RS10340 and TCUR_RS12265 and TCUR_RS04700 and TCUR_RS19760).
- ATP + CoA + fa4 -> PPi + AMP + fa4coa in the cytosol. FACOAL150(anteiso) (EC 6.2.1.3), encoded by TCUR_RS04715 and TCUR_RS18895 and TCUR_RS07815 and TCUR_RS03765 and TCUR_RS03545 and TCUR_RS17165 and TCUR_RS19590 and TCUR_RS09320 and TCUR_RS10330 and TCUR_RS12685 and TCUR_RS13365 and TCUR_RS11185 and TCUR_RS06085 and TCUR_RS01140 and TCUR_RS02720 and TCUR_RS01815 and TCUR_RS08520 and TCUR_RS22970 and TCUR_RS23305 and TCUR_RS15040 and TCUR_RS19570 and TCUR_RS00505 and TCUR_RS09315 and TCUR_RS07315 and TCUR_RS03390 and TCUR_RS03985 and TCUR_RS23365 and TCUR_RS15380 and TCUR_RS13375 and TCUR_RS03790 and TCUR_RS13340 and TCUR_RS13380 and TCUR_RS17205 and TCUR_RS17125 and TCUR_RS17225 and TCUR_RS17300.
- NADPH + H+ + 8-methyl-trans-non-2-enoyl-ACP -> NADP + 8-methyl-nonanoyl-ACP in the cytosol. 8-methyl-trans-non-2-enoyl-ACP:NADP+ oxidoreductase (A-specific) (EC 1.3.1.0), encoded by TCUR_RS02830.
- Malonyl-acyl-carrierprotein- + 8-methyl-nonanoyl-ACP -> CO2 + ACP + 10-methyl-3-oxo-undecanoyl-ACP in the cytosol. 8-methyl-nonanoyl-ACP:malonyl-[acyl-carrier-protein] C-acyltransferase (decarboxylating) (EC 2.3.1.0), encoded by TCUR_RS10320 and TCUR_RS08085 and TCUR_RS01075 and TCUR_RS08075.
- NADPH + H+ + 10-methyl-3-oxo-undecanoyl-ACP <-> NADP + 10-methyl-3-hydroxy-undecanoyl-ACP in the cytosol. 10-methyl-3-oxo-undecanoyl-ACP:NADP+ oxidoreductase (EC 1.1.1.0), encoded by TCUR_RS16530 and TCUR_RS00490 and TCUR_RS12730 and TCUR_RS10155 and TCUR_RS19560 and TCUR_RS06025 and TCUR_RS01095 and TCUR_RS07240 and TCUR_RS16670 and TCUR_RS17640 and TCUR_RS10345 and TCUR_RS22670 and TCUR_RS17960.
- NADPH + H+ + 6-methyl-trans-hept-2-enoyl-ACP -> NADP + 6-methyl-heptanoyl-ACP in the cytosol. 6-methyl-trans-hept-2-enoyl-ACP:NADP+ oxidoreductase (A-specific) (EC 1.3.1.0), encoded by TCUR_RS02830.
- Malonyl-acyl-carrierprotein- + 6-methyl-heptanoyl-ACP -> CO2 + ACP + 8-methyl-3-oxo-nonanoyl-ACP in the cytosol. 6-methyl-heptanoyl-ACP:malonyl-[acyl-carrier-protein] C-acyltransferase (decarboxylating) (EC 2.3.1.0), encoded by TCUR_RS10320 and TCUR_RS08085 and TCUR_RS01075 and TCUR_RS08075.
- NADPH + H+ + 8-methyl-3-oxo-nonanoyl-ACP <-> NADP + 8-methyl-3-hydroxy-nonanoyl-ACP in the cytosol. 8-methyl-3-oxo-nonanoyl-ACP:NADP+ oxidoreductase (EC 1.1.1.0), encoded by TCUR_RS16530 and TCUR_RS12730 and TCUR_RS10155 and TCUR_RS19560 and TCUR_RS06025 and TCUR_RS22670 and TCUR_RS01095 and TCUR_RS07240 and TCUR_RS16670 and TCUR_RS17640 and TCUR_RS10345 and TCUR_RS00490 and TCUR_RS17960.
- ATP + H2CO3 + AIR -> ADP + Phosphate + H+ + 5'-Phosphoribosyl-4-carboxy-5-aminoimidazole in the cytosol. NCAIR synthetase and NCAIR mutase, encoded by TCUR_RS20225 and TCUR_RS20220.
- O2 + FMNH2 + hexanesulfonate -> H2O + FMN + H+ + Sulfite + hexanal in the cytosol. FMN-dependent monooxygenase (hexanesulfonate), encoded by TCUR_RS06805 and TCUR_RS02285 and TCUR_RS21645.
- 3 H2O + H2S + 3 Oxidizedferredoxin <-> 6 H+ + Sulfite + 3 Reducedferredoxin in the cytosol. sulphite reductase (EC 1.8.7.1), encoded by TCUR_RS08840.
- NADH + H+ + 14-methyl-trans-pentadec-2-enoyl-ACP -> NAD + 14-methyl-pentadecanoyl-ACP in the cytosol. 14-methyl-trans-pentadec-2-enoyl-ACP:NAD+ oxidoreductase (A-specific) (EC 1.3.1.0), encoded by TCUR_RS11280.
- H2O + AIR <-> 0.5 O2 + Phosphate + H+ + Glycolaldehyde + Toxopyrimidine in the cytosol. 4-amino-5-hydroxymethyl-2-methylpyrimidine synthetase, encoded by TCUR_RS12075.
- 24 CDPglycerol + Diglucosyl-1,2 diisoheptadecanoylglycerol <-> 24 CMP + 24 H+ + Isoheptadecanoyllipoteichoic acid (n=24), linked, unsubstituted in the cytosol. isoheptadecanoyl-lipoteichoic acid synthesis (n=24), linked, unsubstituted (EC 2.7.8.12), encoded by TCUR_RS05975 and TCUR_RS03165.
- 24 UDP-N-acetylglucosamine + Isoheptadecanoyllipoteichoic acid (n=24), linked, unsubstituted <-> 24 UDP + Isoheptadecanoyllipoteichoic acid (n=24), linked, N-acetyl-D-glucosamine in the cytosol. isoheptadecanoyl-lipoteichoic acid synthesis (n=24), linked, N-acetylglucosamine substituted (EC 2.7.8.-), encoded by TCUR_RS19305.
- 24 UDP-glucose + Isoheptadecanoyllipoteichoic acid (n=24), linked, unsubstituted <-> 24 UDP + Isoheptadecanoyllipoteichoic acid (n=24), linked, glucose substituted in the cytosol. isoheptadecanoyl-lipoteichoic acid synthesis (n=24), linked, glucose substituted (EC 2.4.1.52), encoded by TCUR_RS11245.
- Acetyl-CoA + Carboxybiotin-carboxyl-carrier protein -> Malonyl-CoA + Holo-[carboxylase] in the cytosol. Acetyl-CoA:carbon-dioxide ligase (ADP-forming) (EC 6.4.1.2), encoded by TCUR_RS13665 and TCUR_RS20275 and TCUR_RS05980.
- NADH + H+ + 10-methyl-trans-undec-2-enoyl-ACP -> NAD + 10-methyl-undecanoyl-ACP in the cytosol. 10-methyl-trans-undec-2-enoyl-ACP:NAD+ oxidoreductase (A-specific) (EC 1.3.1.0), encoded by TCUR_RS11280.
- NADH + H+ + 6-methyl-trans-hept-2-enoyl-ACP -> NAD + 6-methyl-heptanoyl-ACP in the cytosol. 6-methyl-trans-hept-2-enoyl-ACP:NAD+ oxidoreductase (A-specific) (EC 1.3.1.0), encoded by TCUR_RS11280.
- 24 CDPglycerol + Diglucosyl-1,2 distearoylglycerol <-> 24 CMP + 24 H+ + Stearoyllipoteichoic acid (n=24), linked, unsubstituted in the cytosol. stearoyl-lipoteichoic acid synthesis (n=24), linked, unsubstituted (EC 2.7.8.12), encoded by TCUR_RS05975 and TCUR_RS03165.
- 24 UDP-N-acetylglucosamine + Stearoyllipoteichoic acid (n=24), linked, unsubstituted <-> 24 UDP + Stearoyllipoteichoic acid (n=24), linked, N-acetyl-D-glucosamine in the cytosol. stearoyl-lipoteichoic acid synthesis (n=24), linked, N-acetylglucosamine substituted (EC 2.7.8.-), encoded by TCUR_RS19305.
- 24 UDP-glucose + Stearoyllipoteichoic acid (n=24), linked, unsubstituted <-> 24 UDP + Stearoyllipoteichoic acid (n=24), linked, glucose substituted in the cytosol. stearoyl-lipoteichoic acid synthesis (n=24), linked, glucose substituted (EC 2.4.1.52), encoded by TCUR_RS11245.
- H+ + dATP + GMP <-> GDP + dADP in the cytosol. guanylate kinase (GMP:dATP), encoded by TCUR_RS14830.
- -> RNA transcription in the cytosol. RNA transcription, encoded by TCUR_RS15755 and TCUR_RS25245 and TCUR_RS24425 and TCUR_RS16850 and TCUR_RS07935 and TCUR_RS21065 and TCUR_RS16910 and TCUR_RS16410 and TCUR_RS21300 and TCUR_RS24350 and TCUR_RS21305.
- O2 + 4 H+ + 4 Cytochrome c2+ <-> 2 H2O + 4 Cytochrome c3+ in the cytosol. Ferrocytochrome-c:oxygen oxidoreductase (EC 1.7.2.1, 1.9.3.1), encoded by TCUR_RS15165 or (TCUR_RS15160 and TCUR_RS07710 and TCUR_RS09675) or TCUR_RS15095.
- H2O + NAD + Aminoacetaldehyde -> NADH + Glycine + 2 H+ in the cytosol. aldehyde dehydrogenase (aminoacetaldehyde, NAD), encoded by TCUR_RS20860 and TCUR_RS12735 and TCUR_RS04185 and TCUR_RS12335 and TCUR_RS19225 and TCUR_RS06690 and TCUR_RS02225 and TCUR_RS01605 and TCUR_RS09025 and TCUR_RS04190.
- H2O + Ala-Leu -> L-Alanine + L-Leucine in the cytosol. aminopeptidase (EC 3.4.13.18), encoded by (TCUR_RS21525 and TCUR_RS15360 and TCUR_RS21110) or (TCUR_RS05815 and TCUR_RS15230) or TCUR_RS14515 or TCUR_RS06640.
- 24 CDPglycerol + Diglucosyl-1,2 diisotetradecanoylglycerol <-> 24 CMP + 24 H+ + Isotetradecanoyllipoteichoic acid (n=24), linked, unsubstituted in the cytosol. isotetradecanoyl-lipoteichoic acid synthesis (n=24), linked, unsubstituted (EC 2.7.8.12), encoded by TCUR_RS05975 and TCUR_RS03165.
- 24 UDP-glucose + Isotetradecanoyllipoteichoic acid (n=24), linked, unsubstituted <-> 24 UDP + Isotetradecanoyllipoteichoic acid (n=24), linked, glucose substituted in the cytosol. isotetradecanoyl-lipoteichoic acid synthesis (n=24), linked, glucose substituted (EC 2.4.1.52), encoded by TCUR_RS11245.
- 24 UDP-N-acetylglucosamine + Isotetradecanoyllipoteichoic acid (n=24), linked, unsubstituted <-> 24 UDP + Isotetradecanoyllipoteichoic acid (n=24), linked, N-acetyl-D-glucosamine in the cytosol. isotetradecanoyl-lipoteichoic acid synthesis (n=24), linked, N-acetylglucosamine substituted (EC 2.7.8.-), encoded by TCUR_RS19305.
- ATP + CoA + fa12 -> PPi + AMP + fa12coa in the cytosol. FACOAL170(anteiso) (EC 6.2.1.3), encoded by TCUR_RS04715 and TCUR_RS18895 and TCUR_RS07815 and TCUR_RS03545 and TCUR_RS03765 and TCUR_RS17165 and TCUR_RS19590 and TCUR_RS09320 and TCUR_RS10330 and TCUR_RS12685 and TCUR_RS13365 and TCUR_RS06085 and TCUR_RS11185 and TCUR_RS01140 and TCUR_RS08520 and TCUR_RS01815 and TCUR_RS02720 and TCUR_RS23305 and TCUR_RS22970 and TCUR_RS15040 and TCUR_RS17225 and TCUR_RS19570 and TCUR_RS00505 and TCUR_RS09315 and TCUR_RS07315 and TCUR_RS03390 and TCUR_RS03985 and TCUR_RS23365 and TCUR_RS15380 and TCUR_RS03790 and TCUR_RS13375 and TCUR_RS13340 and TCUR_RS13380 and TCUR_RS17125 and TCUR_RS17300 and TCUR_RS17205.
- -> Protein biosynthesis in the cytosol. Protein biosynthesis, encoded by TCUR_RS21375 and TCUR_RS21190 and TCUR_RS10510 and TCUR_RS10560 and TCUR_RS14795 and TCUR_RS21135 and TCUR_RS10615 and TCUR_RS24240 and TCUR_RS10590 and TCUR_RS21160 and TCUR_RS00605 and TCUR_RS03490 and TCUR_RS21060 and TCUR_RS21130 and TCUR_RS21030 and TCUR_RS14375 and TCUR_RS21075 and TCUR_RS17545 and TCUR_RS21245 and TCUR_RS21210 and TCUR_RS22170 and TCUR_RS07560 and TCUR_RS17540 and TCUR_RS21170 and TCUR_RS16375 and TCUR_RS10525 and TCUR_RS07620 and TCUR_RS24255 and TCUR_RS07625 and TCUR_RS21445 and TCUR_RS16845 and TCUR_RS21220 and TCUR_RS21240 and TCUR_RS21035 and TCUR_RS21370 and TCUR_RS19450 and TCUR_RS10585 and TCUR_RS21145 and TCUR_RS21080 and TCUR_RS16940 and TCUR_RS21390 and TCUR_RS10685 and TCUR_RS07820 and TCUR_RS20640 and TCUR_RS08395 and TCUR_RS16865 and TCUR_RS04815 and TCUR_RS19340 and TCUR_RS21085 and TCUR_RS24445 and TCUR_RS21125 and TCUR_RS21070 and TCUR_RS21195 and TCUR_RS24245 and TCUR_RS21150 and TCUR_RS16080 and TCUR_RS16795 and TCUR_RS21225 and TCUR_RS21180 and TCUR_RS22050 and TCUR_RS21155 and TCUR_RS21215 and TCUR_RS24430 and TCUR_RS21140 and TCUR_RS10495 and TCUR_RS21185 and TCUR_RS21200 and TCUR_RS10365 and TCUR_RS24145 and TCUR_RS10610 and TCUR_RS21205 and TCUR_RS16915 and TCUR_RS21165 and TCUR_RS17535 and TCUR_RS13070.
- NADPH + H+ + trans-Octodec-2-enoyl-ACP -> NADP + Octodecanoyl-ACP in the cytosol. Octodecanoyl-ACP:NADP+ oxidoreductase (A-specific) (EC 1.3.1.0), encoded by TCUR_RS02830.
- NADPH + H+ + 4-methyl-trans-pent-2-enoyl-ACP -> NADP + 4-methyl-pentanoyl-ACP in the cytosol. 4-methyl-trans-pent-2-enoyl-ACP:NADP+ oxidoreductase (A-specific) (EC 1.3.1.0), encoded by TCUR_RS02830.
- Malonyl-acyl-carrierprotein- + 4-methyl-pentanoyl-ACP -> CO2 + ACP + 6-methyl-3-oxo-heptanoyl-ACP in the cytosol. 4-methyl-pentanoyl-ACP:malonyl-[acyl-carrier-protein] C-acyltransferase (decarboxylating) (EC 2.3.1.0), encoded by TCUR_RS10320 and TCUR_RS08085 and TCUR_RS01075 and TCUR_RS08075.
- NADPH + H+ + 6-methyl-3-oxo-heptanoyl-ACP <-> NADP + 6-methyl-3-hydroxy-heptanoyl-ACP in the cytosol. 6-methyl-3-oxo-heptanoyl-ACP:NADP+ oxidoreductase (EC 1.1.1.0), encoded by TCUR_RS16530 and TCUR_RS00490 and TCUR_RS12730 and TCUR_RS10155 and TCUR_RS19560 and TCUR_RS06025 and TCUR_RS01095 and TCUR_RS07240 and TCUR_RS16670 and TCUR_RS17640 and TCUR_RS10345 and TCUR_RS22670 and TCUR_RS17960.
- NADPH + H+ + 12-methyl-trans-tridec-2-enoyl-ACP -> NADP + 12-methyl-tridecanoyl-ACP in the cytosol. 12-methyl-trans-tridec-2-enoyl-ACP:NADP+ oxidoreductase (A-specific) (EC 1.3.1.0), encoded by TCUR_RS02830.
- Malonyl-acyl-carrierprotein- + 12-methyl-tridecanoyl-ACP -> CO2 + ACP + 14-methyl-3-oxo-pentadecanoyl-ACP in the cytosol. 12-methyl-tridecanoyl-ACP:malonyl-[acyl-carrier-protein] C-acyltransferase (decarboxylating) (EC 2.3.1.0), encoded by TCUR_RS10320 and TCUR_RS08085 and TCUR_RS01075 and TCUR_RS08075.
- NADPH + H+ + 14-methyl-3-oxo-pentadecanoyl-ACP <-> NADP + 14-methyl-3-hydroxy-pentadecanoyl-ACP in the cytosol. 14-methyl-3-oxo-pentadecanoyl-ACP:NADP+ oxidoreductase (EC 1.1.1.0), encoded by TCUR_RS00490 and TCUR_RS16530 and TCUR_RS12730 and TCUR_RS10155 and TCUR_RS19560 and TCUR_RS06025 and TCUR_RS01095 and TCUR_RS07240 and TCUR_RS16670 and TCUR_RS17640 and TCUR_RS10345 and TCUR_RS22670 and TCUR_RS17960.
- O2 + FMNH2 + butanesulfonate -> H2O + FMN + H+ + Sulfite + Butanal in the cytosol. FMNH2-dependent monooxygenase (butanesulfonate) (EC 1.14.14.5), encoded by TCUR_RS06805 and TCUR_RS02285 and TCUR_RS21645.
- NADH + H+ + (2E)-Decenoyl-CoA -> NAD + Decanoyl-CoA in the cytosol. acyl-CoA dehydrogenase (decanoyl-CoA), encoded by TCUR_RS24660 and TCUR_RS07255 and TCUR_RS12780 and TCUR_RS12185 and TCUR_RS21470 and TCUR_RS19655 and TCUR_RS02210 and TCUR_RS13700 and TCUR_RS06840 and TCUR_RS22770 and TCUR_RS10785 and TCUR_RS14240 and TCUR_RS07130 and TCUR_RS05715 and TCUR_RS17950 and TCUR_RS04155 and TCUR_RS13360 and TCUR_RS20200 and TCUR_RS11570.
- ALCTT <-> 2-Oxo-3-hydroxyisovalerate in the cytosol. 2-Acetolactate methylmutase (EC 5.4.99.3), encoded by TCUR_RS17505.
- hexadecanoyl-acp + Malonyl-acyl-carrierprotein- -> CO2 + ACP + 3-Oxooctodecanoyl-ACP in the cytosol. 3-Oxooctodecanoyl-ACP:malonyl-[acyl-carrier-protein] C-acyltransferase (decarboxylating) (EC 2.3.1.0), encoded by TCUR_RS10320 and TCUR_RS08085 and TCUR_RS01075 and TCUR_RS08075.
- NADPH + H+ + 3-Oxooctodecanoyl-ACP <-> NADP + 3-Hydroxyoctodecanoyl-ACP in the cytosol. 3-Hydroxyoctodecanoyl-ACP:NADP+ oxidoreductase (EC 1.1.1.0), encoded by TCUR_RS16530 and TCUR_RS12730 and TCUR_RS10155 and TCUR_RS19560 and TCUR_RS06025 and TCUR_RS22670 and TCUR_RS01095 and TCUR_RS07240 and TCUR_RS16670 and TCUR_RS17640 and TCUR_RS10345 and TCUR_RS00490 and TCUR_RS17960.
- H2O + 5-Hydroxyisourate -> CO2 + H+ + (R)-Allantoin in the cytosol. rxn04132, no gene assigned.
- 24 CDPglycerol + Diglucosyl-1,2 dianteisopentadecanoylglycerol <-> 24 CMP + 24 H+ + Anteisopentadecanoyllipoteichoic acid (n=24), linked, unsubstituted in the cytosol. anteisopentadecanoyl-lipoteichoic acid synthesis (n=24), linked, unsubstituted (EC 2.7.8.12), encoded by TCUR_RS05975 and TCUR_RS03165.
- 24 UDP-N-acetylglucosamine + Anteisopentadecanoyllipoteichoic acid (n=24), linked, unsubstituted <-> 24 UDP + Anteisopentadecanoyllipoteichoic acid (n=24), linked, N-acetyl-D-glucosamine in the cytosol. anteisopentadecanoyl-lipoteichoic acid synthesis (n=24), linked, N-acetylglucosamine substituted (EC 2.7.8.-), encoded by TCUR_RS19305.
- 24 UDP-glucose + Anteisopentadecanoyllipoteichoic acid (n=24), linked, unsubstituted <-> 24 UDP + Anteisopentadecanoyllipoteichoic acid (n=24), linked, glucose substituted in the cytosol. anteisopentadecanoyl-lipoteichoic acid synthesis (n=24), linked, glucose substituted (EC 2.4.1.52), encoded by TCUR_RS11245.
- 24 CDPglycerol + Diglucosyl-1,2 dianteisoheptadecanoylglycerol <-> 24 CMP + 24 H+ + Anteisoheptadecanoyllipoteichoic acid (n=24), linked, unsubstituted in the cytosol. anteisoheptadecanoyl-lipoteichoic acid synthesis (n=24), linked, unsubstituted (EC 2.7.8.12), encoded by TCUR_RS05975 and TCUR_RS03165.
- 24 UDP-N-acetylglucosamine + Anteisoheptadecanoyllipoteichoic acid (n=24), linked, unsubstituted <-> 24 UDP + Anteisoheptadecanoyllipoteichoic acid (n=24), linked, N-acetyl-D-glucosamine in the cytosol. anteisoheptadecanoyl-lipoteichoic acid synthesis (n=24), linked, N-acetylglucosamine substituted (EC 2.7.8.-), encoded by TCUR_RS19305.
- 24 UDP-glucose + Anteisoheptadecanoyllipoteichoic acid (n=24), linked, unsubstituted <-> 24 UDP + Anteisoheptadecanoyllipoteichoic acid (n=24), linked, glucose substituted in the cytosol. anteisoheptadecanoyl-lipoteichoic acid synthesis (n=24), linked, glucose substituted (EC 2.4.1.52), encoded by TCUR_RS11245.
- ATP + CoA + fa1 -> PPi + AMP + fa1coa in the cytosol. FACOAL140(ISO) (EC 6.2.1.3), encoded by TCUR_RS04715 and TCUR_RS18895 and TCUR_RS07815 and TCUR_RS03545 and TCUR_RS03765 and TCUR_RS17165 and TCUR_RS19590 and TCUR_RS09320 and TCUR_RS10330 and TCUR_RS12685 and TCUR_RS13365 and TCUR_RS06085 and TCUR_RS11185 and TCUR_RS01140 and TCUR_RS08520 and TCUR_RS01815 and TCUR_RS02720 and TCUR_RS23305 and TCUR_RS22970 and TCUR_RS15040 and TCUR_RS19570 and TCUR_RS00505 and TCUR_RS09315 and TCUR_RS07315 and TCUR_RS03390 and TCUR_RS03985 and TCUR_RS23365 and TCUR_RS15380 and TCUR_RS03790 and TCUR_RS13375 and TCUR_RS13340 and TCUR_RS13380 and TCUR_RS17125 and TCUR_RS17300 and TCUR_RS17225 and TCUR_RS17205.
- H2O + alpha-Methyl-D-glucoside <-> D-Glucose + Methanol in the cytosol. beta-glucosidase (methyl-alpha-D-glucoside) (EC 3.2.1.21), encoded by TCUR_RS08565 and TCUR_RS23420 and TCUR_RS24075 and TCUR_RS10820.
- H2O + beta-Methylglucoside <-> D-Glucose + Methanol in the cytosol. beta-glucosidase (EC 3.2.1.21), encoded by TCUR_RS08565 and TCUR_RS23420 and TCUR_RS24075 and TCUR_RS10820.
- NADH + H+ + 4-methyl-trans-pent-2-enoyl-ACP -> NAD + 4-methyl-pentanoyl-ACP in the cytosol. 4-methyl-trans-pent-2-enoyl-ACP:NAD+ oxidoreductase (A-specific) (EC 1.3.1.0), encoded by TCUR_RS11280.
- NADH + H+ + 12-methyl-trans-tridec-2-enoyl-ACP -> NAD + 12-methyl-tridecanoyl-ACP in the cytosol. 12-methyl-trans-tridec-2-enoyl-ACP:NAD+ oxidoreductase (A-specific) (EC 1.3.1.0), encoded by TCUR_RS11280.
- H+ + Glycerol-3-phosphate + Palmitoyl-CoA -> CoA + 1-hexadecanoyl-sn-glycerol 3-phosphate in the cytosol. glycerol-3-phosphate: acyl-coa acyltransferase (16:0) (EC 2.3.1.15), encoded by TCUR_RS04200.
- Palmitoyl-CoA + 1-hexadecanoyl-sn-glycerol 3-phosphate -> CoA + 1,2-dihexadecanoyl-sn-glycerol 3-phosphate in the cytosol. palmitoyl-1-acylglycerol-3-phosphate O-acyltransferase (EC 2.3.1.51), encoded by TCUR_RS00930 and TCUR_RS17040 and TCUR_RS15010.
- ATP + CoA + fa11 -> PPi + AMP + fa11coa in the cytosol. FACOAL170(ISO) (EC 6.2.1.3), encoded by TCUR_RS04715 and TCUR_RS18895 and TCUR_RS07815 and TCUR_RS03545 and TCUR_RS03765 and TCUR_RS17165 and TCUR_RS19590 and TCUR_RS09320 and TCUR_RS10330 and TCUR_RS12685 and TCUR_RS13365 and TCUR_RS06085 and TCUR_RS11185 and TCUR_RS01140 and TCUR_RS08520 and TCUR_RS01815 and TCUR_RS02720 and TCUR_RS23305 and TCUR_RS22970 and TCUR_RS15040 and TCUR_RS17225 and TCUR_RS19570 and TCUR_RS00505 and TCUR_RS09315 and TCUR_RS07315 and TCUR_RS03390 and TCUR_RS03985 and TCUR_RS23365 and TCUR_RS15380 and TCUR_RS03790 and TCUR_RS13375 and TCUR_RS13340 and TCUR_RS13380 and TCUR_RS17125 and TCUR_RS17300 and TCUR_RS17205.
- 24 CDPglycerol + Diglucosyl-1,2 diisopentadecanoylglycerol <-> 24 CMP + 24 H+ + Isopentadecanoyllipoteichoic acid (n=24), linked, unsubstituted in the cytosol. isopentadecanoyl-lipoteichoic acid synthesis (n=24), linked, unsubstituted (EC 2.7.8.12), encoded by TCUR_RS05975 and TCUR_RS03165.
- 24 UDP-glucose + Isopentadecanoyllipoteichoic acid (n=24), linked, unsubstituted <-> 24 UDP + Isopentadecanoyllipoteichoic acid (n=24), linked, glucose substituted in the cytosol. isopentadecanoyl-lipoteichoic acid synthesis (n=24), linked, glucose substituted (EC 2.4.1.52), encoded by TCUR_RS11245.
- 24 UDP-N-acetylglucosamine + Isopentadecanoyllipoteichoic acid (n=24), linked, unsubstituted <-> 24 UDP + Isopentadecanoyllipoteichoic acid (n=24), linked, N-acetyl-D-glucosamine in the cytosol. isopentadecanoyl-lipoteichoic acid synthesis (n=24), linked, N-acetylglucosamine substituted (EC 2.7.8.-), encoded by TCUR_RS19305.
- ATP + CoA + fa3 -> PPi + AMP + fa3coa in the cytosol. FACOAL150(ISO) (EC 6.2.1.3), encoded by TCUR_RS04715 and TCUR_RS18895 and TCUR_RS07815 and TCUR_RS03765 and TCUR_RS03545 and TCUR_RS17165 and TCUR_RS19590 and TCUR_RS09320 and TCUR_RS10330 and TCUR_RS12685 and TCUR_RS13365 and TCUR_RS11185 and TCUR_RS06085 and TCUR_RS01140 and TCUR_RS02720 and TCUR_RS08520 and TCUR_RS01815 and TCUR_RS22970 and TCUR_RS23305 and TCUR_RS15040 and TCUR_RS19570 and TCUR_RS00505 and TCUR_RS09315 and TCUR_RS07315 and TCUR_RS03390 and TCUR_RS03985 and TCUR_RS23365 and TCUR_RS15380 and TCUR_RS13375 and TCUR_RS03790 and TCUR_RS13340 and TCUR_RS13380 and TCUR_RS17205 and TCUR_RS17300 and TCUR_RS17225 and TCUR_RS17125.
- NAD + Dihydrolipoamide <-> NADH + H+ + Lipoamide in the cytosol. Dihydrolipoamide:NAD+ oxidoreductase (EC 1.8.1.4), encoded by TCUR_RS15235 or (TCUR_RS18775 and TCUR_RS20520).
- H2O + cellobiose 6-phoshate -> D-Glucose + D-glucose-6-phosphate in the cytosol. 6-phospho-beta-D-glucosyl-(1->4)-D-glucose 6-phosphoglucohydrolase (EC 3.2.1.86), encoded by TCUR_RS18975.
- D-glucose-6-phosphate <-> D-fructose-6-phosphate in the cytosol. D-glucose-6-phosphate aldose-ketose-isomerase (EC 5.3.1.9), encoded by TCUR_RS10955 and TCUR_RS10960.
- NADH + H+ + 8-methyl-trans-non-2-enoyl-ACP -> NAD + 8-methyl-nonanoyl-ACP in the cytosol. 8-methyl-trans-non-2-enoyl-ACP:NAD+ oxidoreductase (A-specific) (EC 1.3.1.0), encoded by TCUR_RS11280.
- 24 CDPglycerol + Diglucosyl-1,2 dimyristoylglycerol <-> 24 CMP + 24 H+ + Myristoyllipoteichoic acid (n=24), linked, unsubstituted in the cytosol. myristoyl-lipoteichoic acid synthesis (n=24), linked, unsubstituted (EC 2.7.8.12), encoded by TCUR_RS05975 and TCUR_RS03165.
- 24 UDP-glucose + Myristoyllipoteichoic acid (n=24), linked, unsubstituted <-> 24 UDP + Myristoyllipoteichoic acid (n=24), linked, glucose substituted in the cytosol. myristoyl-lipoteichoic acid synthesis (n=24), linked, glucose substituted (EC 2.4.1.52), encoded by TCUR_RS11245.
- 24 UDP-N-acetylglucosamine + Myristoyllipoteichoic acid (n=24), linked, unsubstituted <-> 24 UDP + Myristoyllipoteichoic acid (n=24), linked, N-acetyl-D-glucosamine in the cytosol. myristoyl-lipoteichoic acid synthesis (n=24), linked, N-acetylglucosamine substituted (EC 2.7.8.-), encoded by TCUR_RS19305.
- Phosphate + Glycogen <-> Glucose-1-phosphate + glycogen(n-1) in the cytosol. 1,4-alpha-glucan-branching enzyme, encoded by TCUR_RS17655.
- 45 CDPglycerol + N-Acetyl-beta-D-mannosaminyl-1,4-N-acetyl-D- glucosaminyldiphosphoundecaprenol <-> 45 CMP + 45 H+ + Prenol-45n teichoic acid in the cytosol. CDP-glycerol:poly(glycerophosphate) glycerophosphotransferase (EC 2.7.8.12), encoded by TCUR_RS05975 and TCUR_RS03165.
- 45 UDP-glucose + Prenol-45n teichoic acid <-> 45 UDP + Prenol-45n teichoic acid-glucose substituted in the cytosol. Poly(glycerol-phosphate) alpha-glucosyltransferase (EC 2.4.1.52), encoded by TCUR_RS11245.
- NADH + H+ + (2E)-Dodecenoyl-CoA -> NAD + Lauroyl-CoA in the cytosol. acyl-CoA dehydrogenase (dodecanoyl-CoA), encoded by TCUR_RS24660 and TCUR_RS19655 and TCUR_RS12185 and TCUR_RS12780 and TCUR_RS21470 and TCUR_RS07255 and TCUR_RS02210 and TCUR_RS13700 and TCUR_RS06840 and TCUR_RS22770 and TCUR_RS10785 and TCUR_RS14240 and TCUR_RS07130 and TCUR_RS05715 and TCUR_RS04155 and TCUR_RS13360 and TCUR_RS11570 and TCUR_RS20200 and TCUR_RS17950.
- H2O + 5-Hydroxyisourate -> CO2 + H+ + Allantoin in the cytosol. rxn04133, no gene assigned.
- H2O + NG,NG-Dimethyl-L-arginine -> Citrulline + (CH3)2NH in the cytosol. Nomega,Nomega'-dimethyl-L-arginine dimethylamidohydrolase (EC 3.5.3.18), encoded by TCUR_RS18770 and TCUR_RS15970.
- 24 CDPglycerol + Diglucosyl-1,2 dipalmitoylglycerol <-> 24 CMP + 24 H+ + Palmitoyllipoteichoic acid (n=24), linked, unsubstituted in the cytosol. palmitoyl-lipoteichoic acid synthesis (n=24), linked, unsubstituted (EC 2.7.8.12), encoded by TCUR_RS05975 and TCUR_RS03165.
- 24 UDP-glucose + Palmitoyllipoteichoic acid (n=24), linked, unsubstituted <-> 24 UDP + Palmitoyllipoteichoic acid (n=24), linked, glucose substituted in the cytosol. palmitoyl-lipoteichoic acid synthesis (n=24), linked, glucose substituted (EC 2.4.1.52), encoded by TCUR_RS11245.
- 24 UDP-N-acetylglucosamine + Palmitoyllipoteichoic acid (n=24), linked, unsubstituted <-> 24 UDP + Palmitoyllipoteichoic acid (n=24), linked, N-acetyl-D-glucosamine in the cytosol. palmitoyl-lipoteichoic acid synthesis (n=24), linked, N-acetylglucosamine substituted (EC 2.7.8.-), encoded by TCUR_RS19305.
- H2O + Acetamide -> NH3 + Acetate in the cytosol. Acetamide amidohydrolase (EC 3.5.1.4), encoded by TCUR_RS14600.
- NADH + H+ + trans-Octodec-2-enoyl-ACP -> NAD + Octodecanoyl-ACP in the cytosol. trans-Octodec-2-enoyl-ACP:NAD+ oxidoreductase (A-specific) (EC 1.3.1.0), encoded by TCUR_RS11280.
- O2 + 2 Isobutyryl-CoA -> 2 H2O + 2 Methacrylyl-CoA in the cytosol. 2-Methylpropanoyl-CoA:oxygen 2,3-oxidoreductase (EC 1.3.99.2), encoded by TCUR_RS17215 and TCUR_RS22660 and TCUR_RS12845 and TCUR_RS09280 and TCUR_RS10340 and TCUR_RS12265 and TCUR_RS04700 and TCUR_RS19760.
- 2 Phosphatidylglycerol dioctadecanoyl -> Glycerol + Stearoylcardiolipin (B. subtilis) in the cytosol. stearoyl-cardiolipin synthase, no gene assigned.
- O2 + 2 2-Octaprenylphenol -> 2 2-Octaprenyl-6-hydroxyphenol in the cytosol. 2-octaprenylphenol hydroxylase, no gene assigned.
- H2O + Adenosine 3-5-bisphosphate -> Phosphate + AMP in the cytosol. Adenosine 3',5'-bisphosphate 3'-phosphohydrolase (EC 3.1.3.7), no gene assigned.
- H+ + 5-Methylthioadenosine + L-Homoserine -> H2O + S-Adenosyl-L-methionine in the cytosol. S-Adenosyl-L-methionine hydrolase (EC 3.3.1.2), no gene assigned.
- O2 + 2-Octaprenyl-6-methoxyphenol -> H2O + 2-Octaprenyl-6-methoxy-1,4-benzoquinone in the cytosol. 2-octaprenyl-6-methoxyphenol hydroxylase, no gene assigned.
- H2O + trdox + Peptide-L-methionine <-> trdrd + Peptide-L-methionine (R)-S-oxide in the cytosol. peptide-methionine:thioredoxin-disulfide S-oxidoreductase (EC 1.8.4.12), encoded by TCUR_RS08740.
- H2O2 + trdrd -> 2 H2O + trdox in the cytosol. hydrogen peroxide reductase (thioredoxin) (EC 1.11.1.-), encoded by TCUR_RS02960 and TCUR_RS13025.
- TPP + ALCTT <-> Pyruvate + 2-Hydroxyethyl-ThPP in the cytosol. 2-Acetolactate pyruvate-lyase (carboxylating) (EC 2.2.1.6), encoded by TCUR_RS17515 and TCUR_RS17510.
- 2-Oxobutyrate + 2-Hydroxyethyl-ThPP <-> TPP + 2-Aceto-2-hydroxybutanoate in the cytosol. (S)-2-Aceto-2-hydroxybutanoate pyruvate-lyase (carboxylating) (EC 2.2.1.6), encoded by TCUR_RS17515 and TCUR_RS17510.